# Pyruvate metabolism - Arthrobacter sp. EM1
KEGG pathway arte00620
Organism: Arthrobacter sp. EM1 (Prokaryotes > Bacteria > Actinomycetota > Arthrobacter)
Genes are placed on KEGG's reference pathway by orthology. The organism may not use every step.
Only part of this genome's gene assignments is listed here.
Class: Metabolism > Carbohydrate metabolism

## Reactions
- Pyruvate + Thiamin diphosphate => 2-(alpha-Hydroxyethyl)thiamine diphosphate. Pyruvate + Thiamin diphosphate <=> 2-(alpha-Hydroxyethyl)thiamine diphosphate + CO2 (R00014, EC 1.2.4.1). Catalysed by pyruvate dehydrogenase E1 component subunit alpha: pdhA (QI450_00345); pyruvate dehydrogenase E1 component: aceE (QI450_07180), aceE (QI450_09875).
- 2-(alpha-Hydroxyethyl)thiamine diphosphate + Enzyme N6-(lipoyl)lysine <=> [Dihydrolipoyllysine-residue acetyltransferase] S-acetyldihydrolipoyllysine + Thiamin diphosphate (R03270, EC 1.2.4.1). Catalysed by pyruvate dehydrogenase E1 component subunit alpha: pdhA; pyruvate dehydrogenase E1 component: aceE.
- Enzyme N6-(dihydrolipoyl)lysine <=> Enzyme N6-(lipoyl)lysine. Enzyme N6-(dihydrolipoyl)lysine + NAD+ <=> Enzyme N6-(lipoyl)lysine + NADH + H+ (R07618, EC 1.8.1.4). Catalysed by dihydrolipoyl dehydrogenase: lpdA (QI450_05175).
- Phosphoenolpyruvate => Oxaloacetate. Orthophosphate + Oxaloacetate <=> H2O + Phosphoenolpyruvate + CO2 (R00345, EC 4.1.1.31). Catalysed by phosphoenolpyruvate carboxylase: ppc (QI450_00820).
- Acetyl-CoA <=> Acetyl phosphate. Acetyl-CoA + Orthophosphate <=> CoA + Acetyl phosphate (R00230, EC 2.3.1.8). Catalysed by phosphate acetyltransferase: pta (QI450_13480).
- Phosphoenolpyruvate => Pyruvate. ATP + Pyruvate <=> ADP + Phosphoenolpyruvate (R00200, EC 2.7.1.40). Catalysed by pyruvate kinase: pyk (QI450_05580).
- Acetyl-CoA => (S)-Malate. (S)-Malate + CoA <=> Acetyl-CoA + H2O + Glyoxylate (R00472, EC 2.3.3.9). Catalysed by malate synthase: aceB (QI450_00680).
- Pyruvate => Oxaloacetate. ATP + Pyruvate + HCO3- <=> ADP + Orthophosphate + Oxaloacetate (R00344, EC 6.4.1.1). Catalysed by pyruvate carboxylase: QI450_04860.
- Acetyl-CoA => alpha-Isopropylmalate. alpha-Isopropylmalate + CoA <=> Acetyl-CoA + 3-Methyl-2-oxobutanoic acid + H2O (R01213, EC 2.3.3.13). Catalysed by 2-isopropylmalate synthase: leuA (QI450_08525).
- (R)-Lactate => Pyruvate. (R)-Lactate + Acceptor <=> Pyruvate + Reduced acceptor (R00297, EC 1.1.99.6). Catalysed by D-lactate dehydrogenase: QI450_16295.
- Phosphoenolpyruvate => Pyruvate. Nucleoside triphosphate + Pyruvate <=> NDP + Phosphoenolpyruvate (R02320, EC 2.7.1.40). Catalysed by pyruvate kinase: pyk.

## Modules complete in this genome
- Phosphate acetyltransferase-acetate kinase pathway, acetyl-CoA => acetate (M00579)
